One subsystem of Path2Models BMID000000141303, a genome-scale metabolic model of Mycobacterium intracellulare MOTT-02: 28 reactions and 47 genes.
The model assigns no subsystems; reactions are grouped by the KEGG pathway of their KEGG reaction, so a group may be only a fragment of its pathway. Arrows are two-way because the pipeline did not curate directions.

1. D-fructose-1,6-bisphosphate D-glyceraldehyde-3-phosphate-lyase (glycerone-phosphate-forming), EC 4.1.2.13
   D-fructofuranose 1,6-bisphosphate(4-) <-> D-glyceraldehyde 3-phosphate + glycerone phosphate  (intracellular)
   Genes: OCO_46950 or OCO_51100
   KEGG R01068, R01070

2. ATP:D-fructose-6-phosphate 1-phosphotransferase, EC 2.7.1.11
   H(+) + D-fructofuranose 1,6-bisphosphate(4-) + ADP <-> ATP + beta-D-fructofuranose 6-phosphate(2-)  (intracellular)
   Genes: OCO_36770 or OCO_11280
   KEGG R00756, R04779

3. D-Fructose-1,6-bisphosphate 1-phosphohydrolase, EC 3.1.3.11
   H2O + D-fructofuranose 1,6-bisphosphate(4-) <-> beta-D-fructofuranose 6-phosphate(2-) + phosphate  (intracellular)
   Genes: OCO_11280 or OCO_36770
   KEGG R00762, R04780

4. 3-Phosphoserine:2-oxoglutarate aminotransferase, EC 2.6.1.52
   2-oxoglutarate + O-phospho-L-serine <-> 3-phospho-hydroxypyruvate + L-glutamate  (intracellular)
   Genes: OCO_08810
   KEGG R04173

5. 3-Phospho-D-glycerate:NAD+ 2-oxidoreductase, EC 1.1.1.95
   H(+) + NADH(2-) + 3-phospho-hydroxypyruvate <-> 3-phospho-D-glycerate + NAD(+)  (intracellular)
   Genes: OCO_19330 or OCO_36660 or OCO_43280
   KEGG R01513

6. 2-Phospho-D-glycerate 2,3-phosphomutase, EC 5.4.2.1, 5.4.2.4
   3-phospho-D-glycerate <-> 2-phospho-D-glycerate  (intracellular)
   Genes: OCO_01960 or OCO_02720 or OCO_18090 or OCO_21970 or OCO_40230 or OCO_45540
   KEGG R01518

7. 2-phospho-D-glycerate hydro-lyase (phosphoenolpyruvate-forming), EC 4.2.1.11
   H2O + phosphoenolpyruvate <-> 2-phospho-D-glycerate  (intracellular)
   Genes: OCO_10510
   KEGG R00658

8. (S)-malate:NAD+ oxidoreductase, EC 1.1.1.299, 1.1.1.37, 1.1.1.38
   H(+) + NADH(2-) + oxaloacetate <-> NAD(+) + (S)-malate  (intracellular)
   Genes: OCO_12890
   KEGG R00342

9. Formate:NAD+ oxidoreductase, EC 1.2.1.2
   formate + NAD(+) <-> NADH(2-) + CO(2)  (intracellular)
   Genes: OCO_48400
   KEGG R00519

10. phosphate:oxaloacetate carboxy-lyase (adding phosphate;phosphoenolpyruvate-forming), EC 4.1.1.31
   H(+) + oxaloacetate + phosphate <-> CO(2) + H2O + phosphoenolpyruvate  (intracellular)
   Genes: OCO_31900 or OCO_48880
   KEGG R00345

11. pyruvate:ferredoxin 2-oxidoreductase (CoA-acetylating), EC 1.2.7.-, 1.2.7.1
   H(+) + CO(2) + reduced ferredoxin + acetyl-CoA(4-) <-> CoA + oxidized ferredoxin + pyruvate  (intracellular)
   Genes: OCO_06350 or OCO_07260 or OCO_17440 or OCO_17450 or OCO_17460 or OCO_21830 or OCO_27790 or OCO_27800 or OCO_41450 or OCO_45820
   KEGG R01196

12. ATP:pyruvate,water phosphotransferase, EC 2.7.9.2
   H2O + pyruvate + ATP <-> 2 H(+) + AMP + phosphoenolpyruvate + phosphate  (intracellular)
   Genes: OCO_30120
   KEGG R00199

13. formate:NADP+ oxidoreductase, EC 1.2.1.2, 1.2.1.43
   formate + NADP(+) <-> CO(2) + NADPH  (intracellular)
   Genes: OCO_48400
   KEGG R00134

14. S-(hydroxymethyl)glutathione dehydrogenase, EC 1.-.-.-, 1.1.1.284
   H(+) + NADH(2-) + S-formylglutathionate(1-) <-> S-(hydroxymethyl)glutathione(1-) + NAD(+)  (intracellular)
   Genes: OCO_05980 or OCO_14270 or OCO_18700 or OCO_23350 or OCO_50430
   KEGG R06983

15. methanol:NAD+ oxidoreductase, EC 1.1.1.244
   H(+) + NADH(2-) + formaldehyde <-> methanol + NAD(+)  (intracellular)
   Genes: OCO_25800 or OCO_33630 or OCO_39140
   KEGG R00605

16. Methanol:oxygen oxidereductase, EC 1.1.3.13
   hydrogen peroxide + formaldehyde <-> methanol + dioxygen  (intracellular)
   Genes: OCO_25800 or OCO_33630 or OCO_39140
   KEGG R00608

17. methanol:ferricytochrome-c oxidoreductase, EC 1.1.2.7
   2 H(+) + 2 ferrocytochrome c + formaldehyde <-> methanol + 2 ferricytochrome c  (intracellular)
   Genes: OCO_25800 or OCO_33630 or OCO_39140
   KEGG R01146

18. L-glutamate:coenzyme F420-0 ligase (GDP-forming), EC 6.3.2.31
   H(+) + F420-0(2-) + GTP + L-glutamate <-> H(+) + coenzyme F420-1(3-) + GDP(2-) + phosphate  (intracellular)
   Genes: OCO_40840
   KEGG R09399

19. L-glutamate:coenzyme F420-1 ligase (GDP-forming), EC 6.3.2.34
   H(+) + coenzyme F420-1(3-) + GTP + L-glutamate <-> H(+) + GDP(2-) + coenzyme gamma-F420-2(4-) + phosphate  (intracellular)
   Genes: OCO_40840
   KEGG R09400

20. O-phospho-L-serine phosphohydrolase, EC 3.1.3.2, 3.1.3.26, 3.1.3.3, 3.1.3.8
   H2O + O-phospho-L-serine <-> L-serine + phosphate  (intracellular)
   Genes: OCO_37330
   KEGG R00582

21. 5,10-Methylenetetrahydrofolate:glycine hydroxymethyltransferase, EC 2.1.2.1
   (6R)-5,10-methylenetetrahydrofolate + H2O + glycine <-> L-serine + (6S)-5,6,7,8-tetrahydrofolate  (intracellular)
   Genes: OCO_11210 or OCO_22290
   KEGG R00945

22. 5,10-methylenetetrahydromethanopterin:glycine hydroxymethyltransferase, EC 2.1.2.-, 2.1.2.1
   H2O + glycine + 5,10-methylenetetrahydromethanopterin(3-) <-> L-serine + 5,6,7,8-tetrahydromethanopterin(3-)  (intracellular)
   Genes: OCO_11210
   KEGG R09099

23. L-Serine:glyoxylate aminotransferase, EC 2.6.1.45
   L-serine + glyoxylate <-> glycine + 3-hydroxypyruvate  (intracellular)
   Genes: OCO_11210
   KEGG R00588

24. acetyl-CoA:phosphate acetyltransferase, EC 2.3.1.8
   CoA + acetyl phosphate(2-) <-> acetyl-CoA(4-) + phosphate  (intracellular)
   Genes: OCO_46690
   KEGG R00230

25. Acetate:CoA ligase (AMP-forming), EC 6.2.1.1
   diphosphate(3-) + AMP + acetyl-CoA(4-) <-> CoA + acetate + ATP  (intracellular)
   Genes: OCO_04070
   KEGG R00235

26. ATP:acetate phosphotransferase, EC 2.7.2.1, 2.7.2.15
   acetyl phosphate(2-) + ADP <-> acetate + ATP  (intracellular)
   Genes: OCO_46680
   KEGG R00315

27. (2S)-lactyl-2-diphospho-5'-guanosine:7,8-didemethyl-8-hydroxy-5-deazariboflavin lactylphosphotransferase, EC 2.7.8.28
   H(+) + GMP(3-) + F420-0(2-) <-> 7,8-didemethyl-8-hydroxy-5-deazariboflavin + L-lactyl-2-diphospho-5'-guanosine  (intracellular)
   Genes: OCO_40830
   KEGG R09398

28. GTP:2-phospho-L-lactate guanylyltransferase, EC 2.7.7.68
   H(+) + (2S)-2-phospholactate + GTP <-> diphosphate(3-) + L-lactyl-2-diphospho-5'-guanosine  (intracellular)
   Genes: OCO_36520
   KEGG R09397

Genes: OCO_46950, OCO_51100, OCO_10510, OCO_01960, OCO_02720, OCO_18090, OCO_21970, OCO_40230, OCO_45540, OCO_36770, OCO_11280, OCO_04070, OCO_12890, OCO_19330, OCO_36660, OCO_43280, OCO_08810, OCO_37330, OCO_11210, OCO_22290, OCO_46690, OCO_46680, OCO_31900, OCO_48880, OCO_48400, OCO_05980, OCO_14270, OCO_18700, OCO_23350, OCO_50430, OCO_40830, OCO_36520, OCO_40840, OCO_25800, OCO_33630, OCO_39140, OCO_06350, OCO_07260, OCO_17440, OCO_17450, OCO_17460, OCO_21830, OCO_27790, OCO_27800, OCO_41450, OCO_45820, OCO_30120

Subsystem: Methane metabolism